Pathway: Ribosome biogenesis in eukaryotes - Yersinia pestis Harbin35
KEGG pathway ypj03008
Organism: Yersinia pestis Harbin35 (Prokaryotes > Bacteria > Enterobacteria > Yersinia)
Derived from the reference map by orthology, which does not show that the pathway is active here.
Class: Genetic Information Processing > Translation

[Genes]
* rnc (CH55_1448): ribonuclease III [K03685; EC 3.1.26.3]
* orn (CH55_3400): oligoribonuclease [K13288; EC 3.1.-.-]
* CH55_944: RIO1 family protein [K07178; EC 2.7.11.1]
